Methionine and cysteine metabolism in Helicobacter pylori CPY1662
Subsystem of AGORA2 Helicobacter pylori CPY1662, a genome-scale metabolic model of Helicobacter pylori CPY1662, version 2.01. It holds 11 reactions and 11 genes.
Reactions are grouped by the subsystem they have in other AGORA2 strains.

1. 3-Mercaptopyruvate:Cyanide Sulfurtransferase, EC 2.8.1.2
   3-mercaptopyruvate + Sulfite → Pyruvate + thiosulfate(2-)  (cytoplasm)
   Genes: OW489_RS00610 [WP_001155622.1] or HPCPY1662_RS02425

2. 3-Mercaptopyruvate Sulfurtransferase, EC 2.8.1.2
   hydrogen cyanide + 3-mercaptopyruvate → H+ + Pyruvate + thiocyanate  (cytoplasm)
   Genes: OW489_RS00610 [WP_001155622.1] or HPCPY1662_RS02425

3. L-methionine-S-oxide reductase, reversible, EC 1.8.4.13, 1.8.4.14
   L-Methionine Sulfoxide + Reduced thioredoxin ⇌ H2O + L-methionine + Oxidized thioredoxin  (cytoplasm)
   Genes: HPCPY1662_RS05260

4. Methionine Adenosyltransferase, EC 2.5.1.6
   ATP + H2O + L-methionine → S-Adenosyl-L-methionine + phosphate + Diphosphate  (cytoplasm)
   Genes: HPCPY1662_RS05400

5. S-ribosylhomocysteine cleavage enzyme, EC 4.4.1.21
   S-Ribosyl-L-homocysteine → 4,5-dihydroxy-2,3-pentanedione + L-homocysteine  (cytoplasm)
   Genes: HPCPY1662_RS05870 or WP_001919603.1

6. Cystathionine Beta-Synthase, EC 4.2.1.22
   L-homocysteine + L-serine → L-cystathionine + H2O  (cytoplasm)
   Genes: 992015.3.748_8.peg

7. Cystathionine G-Lyase, EC 4.4.1.1
   L-cystathionine + H2O → 2-Oxobutanoate + L-cysteine + Ammonium  (cytoplasm)
   Genes: HPCPY1662_RS05865

8. Cysteine Desulfhydrase, EC 4.4.1.1
   L-cysteine + H2O → Hydrogen sulfide + Ammonium + Pyruvate  (cytoplasm)
   Genes: HPCPY1662_RS05865 or WP_001919602.1

9. cysteine synthase, EC 2.5.1.47
   O-Acetyl-L-serine + Hydrogen sulfide → Acetate + L-cysteine + H+  (cytoplasm)
   Genes: 992015.3.748_8.peg

10. Serine acetyltransferase (EC 2.3.1.30)
   Acetyl-CoA + L-serine → O-Acetyl-L-serine + CoA  (cytoplasm)
   Genes: 992015.3.1271_1.peg

11. L-Serine Ammonia-Lyase Ec:4.3.1.17
   L-serine → Ammonium + Pyruvate  (cytoplasm)
   Genes: HPCPY1662_RS05750 and HPCPY1662_RS05750

Genes: HPCPY1662_RS05865, WP_001919602.1, 992015.3.748_8.peg, OW489_RS00610, HPCPY1662_RS02425, HPCPY1662_RS05400, HPCPY1662_RS05260, HPCPY1662_RS05870, WP_001919603.1, 992015.3.1271_1.peg, HPCPY1662_RS05750